Methionine and cysteine metabolism in Escherichia coli 2872000
Subsystem of AGORA2 Escherichia coli 2872000, a genome-scale metabolic model of Escherichia coli 2872000, version 2.01. It holds 28 reactions and 39 genes.

reaction | equation | compartment | EC | gene rule | PMID
homoserine O-succinyltransferase | L-homoserine + Succinyl-CoA → Coenzyme A + O-Succinyl-L-homoserine | cytosol | 2.3.1.46 | 1116033.3.4588.peg | -
O-succinylhomoserine lyase reversible | L-cysteine + O-Succinyl-L-homoserine ⇌ L-cystathionine + proton + Succinate | cytosol | 4.2.99.9 | WP_001506457.1 or EC2872000_RS22805 | -
cystathionine b-lyase | L-cystathionine + Water → L-homocysteine + Ammonium + Pyruvate | cytosol | 4.4.1.8 | 1116033.3.3566_18.peg | -
Cystathionine Beta-Synthase | L-homocysteine + L-serine → L-cystathionine + Water | cytosol | 4.2.1.22 | 1116033.3.2805_5.peg or 1116033.3.2815_7.peg | -
Methionine Synthase | 5-Methyltetrahydrofolate + L-homocysteine → proton + L-methionine + 5,6,7,8-Tetrahydrofolate | cytosol | 2.1.1.13 | 1116033.3.4595.peg | -
Methionine Adenosyltransferase | ATP + Water + L-methionine → S-Adenosyl-L-methionine + hydrogenphosphate + Diphosphate | cytosol | 2.5.1.6 | EC2872000_RS17095 | -
Methyltransferase | 5 Methyltetrahydropteroyltri L glutamate + S-Adenosyl-L-homocysteine + proton ⇌ S-Adenosyl-L-methionine + Tetrahydropteroyltri L glutamate | cytosol | 2.1.1.- | EC2872000_RS22260 or WP_000153907.1 | -
S-adenosyl-L-methionine:(S)-coclaurine-N-methyltransferase | S-Adenosyl-L-methionine + (S)-Coclaurine ⇌ S-Adenosyl-L-homocysteine + proton + (S)-N-Methylcoclaurine | cytosol | - | WP_001286597.1 or EC2872000_RS08945 | -
S-adenosylhomocysteine nucleosidase reversible | S-Adenosyl-L-homocysteine + Water ⇌ Adenine + S-Ribosyl-L-homocysteine | cytosol | 3.2.2.9 | EC2872000_RS00760 and EC2872000_RS00760 | -
S-ribosylhomocysteine cleavage enzyme | S-Ribosyl-L-homocysteine → 4,5-dihydroxy-2,3-pentanedione + L-homocysteine | cytosol | 4.4.1.21 | WP_001130211.1 or EC2872000_RS15710 | -
5 methyltetrahydropteroyltriglutamate homocysteine S methyltransferase | 5 Methyltetrahydropteroyltri L glutamate + L-homocysteine → L-methionine + Tetrahydropteroyltri L glutamate | cytosol | 2.1.1.14 | 1116033.3.4411_18.peg | -
methionine g lyase | Water + L-methionine → 2-Oxobutanoate + Methanethiol + Ammonium | cytosol | 4.4.1.11 | EC2872000_RS11210 | -
O-succinylhomoserine lyase (elimination), reversible | Water + O-Succinyl-L-homoserine ⇌ 2-Oxobutanoate + proton + Ammonium + Succinate | cytosol | 4.2.99.9 | EC2872000_RS22805 or WP_001506457.1 | -
L-methionine methanethiol-lyase | L-methionine ⇌ 2-Aminobut-2-enoate + Methanethiol | cytosol | - | EC2872000_RS11210 | -
L-methionine-S-oxide reductase, reversible | L-Methionine Sulfoxide + Reduced thioredoxin ⇌ Water + L-methionine + Oxidized thioredoxin | cytosol | 1.8.4.13, 1.8.4.14 | EC2872000_RS24285 | -
cysteine synthase (Thiosulfate) | O-Acetyl-L-serine + Reduced thioredoxin + thiosulfate(2-) ⇌ Acetate + L-cysteine + proton + Sulfite + Oxidized thioredoxin | cytosol | 2.5.1.47 | EC2872000_RS14240 | -
Cysteine Desulfhydrase | L-cysteine + Water → Hydrogen sulfide + Ammonium + Pyruvate | cytosol | 4.4.1.1 | EC2872000_RS18050 or WP_001655831.1 | -
cysteine synthase | O-Acetyl-L-serine + Hydrogen sulfide → Acetate + L-cysteine + proton | cytosol | 2.5.1.47 | 1116033.3.2805_5.peg or 1116033.3.2815_7.peg | -
O-Acetyl-L-homoserine succinate-lyase (adding cysteine) | O-Acetyl-L-homoserine + L-cysteine → Acetate + L-cystathionine + proton | cytosol | 2.5.1.48 | 1116033.3.4525.peg | -
3-sulfolactate bisulfite-lyase | 3-Sulfolactate ⇌ proton + Pyruvate + Sulfite | cytosol | - | EC2872000_RS09720 or WP_001237796.1 | -
3-Mercaptopyruvate:Cyanide Sulfurtransferase | 3-mercaptopyruvate + Sulfite → Pyruvate + thiosulfate(2-) | cytosol | 2.8.1.2 | WP_000951213.1 or EC2872000_RS04475 | -
S-adenosyl-L-methionine:S-adenosyl-L-methionine 3-amino-3-carboxypropyltransferase | 3 S-Adenosyl-L-methionine ⇌ 3 5-Methylthioadenosine + 4 proton + Nicotianamine | cytosol | - | EC2872000_RS14240 | -
3-Mercaptolactate:NAD+ Oxidoreductase | 3-Mercaptolactate + Nicotinamide adenine dinucleotide ⇌ proton + 3-mercaptopyruvate + Nicotinamide adenine dinucleotide - reduced | cytosol | 1.1.1.27 | EC2872000_RS21125 | -
3-Mercaptopyruvate Sulfurtransferase | hydrogen cyanide + 3-mercaptopyruvate → proton + Pyruvate + thiocyanate | cytosol | 2.8.1.2 | WP_000951213.1 or EC2872000_RS04475 | -
RE3009C | Phosphoadenosine phosphosulfate + Reduced thioredoxin → 2 proton + adenosine 3,5-bismonophosphate(4-) + Sulfite + Oxidized thioredoxin | cytosol | - | (EC2872000_RS16095 and unknown gene) or (WP_000213028.1 or WP_000526503.1) | -
Serine acetyltransferase (EC 2.3.1.30) | Acetyl-CoA + L-serine → O-Acetyl-L-serine + Coenzyme A | cytosol | 2.3.1.30 | 1116033.3.1320_1.peg or 1116033.3.380_4.peg or 1116033.3.4193_1.peg | -
2-keto-4-methylthiobutyrate transamination | 2-keto-4-methylthiobutyrate + L-glutamate → 2-Oxoglutarate + L-methionine | cytosol | 2.6.1.5, 2.6.1.57 | EC2872000_RS03060 | -
L-Serine Ammonia-Lyase Ec:4.3.1.17 | L-serine → Ammonium + Pyruvate | cytosol | 4.3.1.17 | WP_000624298.1 or WP_000622130.1 or ((EC2872000_RS16325 or EC2872000_RS18570 or EC2872000_RS10670) and (EC2872000_RS10670 or EC2872000_RS18570 or EC2872000_RS16325)) | -

Genes: EC2872000_RS22260, WP_000153907.1, EC2872000_RS00760, WP_001286597.1, EC2872000_RS08945, EC2872000_RS14240, EC2872000_RS18050, WP_001655831.1, 1116033.3.2805_5.peg, 1116033.3.2815_7.peg, 1116033.3.3566_18.peg, WP_000951213.1, EC2872000_RS04475, 1116033.3.4588.peg, EC2872000_RS21125, EC2872000_RS17095, 1116033.3.4525.peg, EC2872000_RS11210, 1116033.3.4595.peg, EC2872000_RS24285, 1116033.3.4411_18.peg, EC2872000_RS16095, WP_000213028.1, WP_000526503.1, WP_001130211.1, EC2872000_RS15710, 1116033.3.1320_1.peg, 1116033.3.380_4.peg, 1116033.3.4193_1.peg, WP_001506457.1, EC2872000_RS22805, EC2872000_RS09720, WP_001237796.1, EC2872000_RS03060, WP_000624298.1, WP_000622130.1, EC2872000_RS16325, EC2872000_RS18570, EC2872000_RS10670